ATLASmodel_new (apachecolab/GEM-Generation-Pipeline): Reactions with no subsystem (part 184 of 453)
Organism: an organism or community that the file does not name
133845 reactions.

46429. R47010
   Orthophosphate + N-Acetyl-D-galactosaminyl-alpha-(1->3)-N,N'-diacetyl-alpha-D-bacillosaminyldiphospho-tritrans,heptacis-undecaprenol <=> N-Acetyl-D-glucosamine 1-phosphate + N,N'-Diacetyl-alpha-D-bacillosaminyldiphospho-tritrans,heptacis-undecaprenol

46430. R47206
   Dolichyl N-acetyl-alpha-D-glucosaminyl phosphate + N,N'-Diacetyl-alpha-D-bacillosaminyldiphospho-tritrans,heptacis-undecaprenol <=> Dolichyl phosphate + N-Acetyl-D-galactosaminyl-alpha-(1->3)-N,N'-diacetyl-alpha-D-bacillosaminyldiphospho-tritrans,heptacis-undecaprenol

46431. R46622
   Dolichyl beta-D-glucosyl phosphate + Kaempferol 3-O-beta-D-glucosyl-(1->2)-beta-D-glucoside <=> Dolichyl phosphate + Kaempferol 3-sophorotrioside

46432. R45805
   alpha-D-Galactosyl-diphosphoundecaprenol + Kaempferol 3-O-beta-D-glucosyl-(1->2)-beta-D-glucoside <=> di-trans,poly-cis-Undecaprenyl diphosphate + Kaempferol 3-sophorotrioside

46433. R46233
   Orthophosphate + Kaempferol 3-sophorotrioside <=> D-Glucose 1-phosphate + Kaempferol 3-O-beta-D-glucosyl-(1->2)-beta-D-glucoside

46434. R46200
   Orthophosphate + DIMBOA-glucoside <=> D-Glucose 1-phosphate + DIMBOA

46435. R46201
   D-Glucose 1-phosphate + N-Acetyl-D-galactosaminyl-(N-acetylneuraminyl)-D-galactosyl-D-glucosylceramide <=> Orthophosphate + D-Galactosyl-N-acetyl-D-galactosaminyl-(N-acetylneuraminyl)-D-galactosyl-D-glucosylceramide

46436. R43017
   ADP + D-Galactosyl-N-acetyl-D-galactosaminyl-(N-acetylneuraminyl)-D-galactosyl-D-glucosylceramide <=> ADP-glucose + N-Acetyl-D-galactosaminyl-(N-acetylneuraminyl)-D-galactosyl-D-glucosylceramide

46437. R43682
   GDP + D-Galactosyl-N-acetyl-D-galactosaminyl-(N-acetylneuraminyl)-D-galactosyl-D-glucosylceramide <=> GDP-mannose + N-Acetyl-D-galactosaminyl-(N-acetylneuraminyl)-D-galactosyl-D-glucosylceramide

46438. R44130
   CDP + D-Galactosyl-N-acetyl-D-galactosaminyl-(N-acetylneuraminyl)-D-galactosyl-D-glucosylceramide <=> CDP-glucose + N-Acetyl-D-galactosaminyl-(N-acetylneuraminyl)-D-galactosyl-D-glucosylceramide

46439. R44602
   dTDP + D-Galactosyl-N-acetyl-D-galactosaminyl-(N-acetylneuraminyl)-D-galactosyl-D-glucosylceramide <=> dTDP-glucose + N-Acetyl-D-galactosaminyl-(N-acetylneuraminyl)-D-galactosyl-D-glucosylceramide

46440. R45261
   Dolichyl diphosphate + N-Acetyl-D-galactosaminyl-(N-acetylneuraminyl)-D-galactosyl-D-glucosylceramide <=> N-Acetyl-D-glucosaminyldiphosphodolichol + GM3

46441. R45239
   Dolichyl diphosphate + 3-O-[N-Acetyl-beta-D-galactosaminyl-(1->3)-N-acetyl-beta-D-glucosaminyl-(1->4)-alpha-D-mannosyl]-L-threonyl-[protein] <=> N-Acetyl-D-glucosaminyldiphosphodolichol + 3-O-[N-Acetyl-beta-D-glucosaminyl-(1->4)-alpha-D-mannosyl]-L-threonyl-[protein]

46442. R43206
   UDP + 3-O-[N-Acetyl-beta-D-galactosaminyl-(1->3)-N-acetyl-beta-D-glucosaminyl-(1->4)-alpha-D-mannosyl]-L-threonyl-[protein] <=> UDP-N-acetyl-alpha-D-glucosamine|UDP-N-acetyl-D-glucosamine|UDP-N-acetylglucosamine| + 3-O-[N-Acetyl-beta-D-glucosaminyl-(1->4)-alpha-D-mannosyl]-L-threonyl-[protein]

46443. R45402
   di-trans,poly-cis-Decaprenyl diphosphate + 3-O-[N-Acetyl-beta-D-galactosaminyl-(1->3)-N-acetyl-beta-D-glucosaminyl-(1->4)-alpha-D-mannosyl]-L-threonyl-[protein] <=> N-Acetyl-alpha-D-glucosaminyl-diphospho-trans,octacis-decaprenol + 3-O-[N-Acetyl-beta-D-glucosaminyl-(1->4)-alpha-D-mannosyl]-L-threonyl-[protein]

46444. R45397
   di-trans,poly-cis-Decaprenyl diphosphate + [Protein]-3-O-(N-acetyl-D-glucosaminyl)-L-serine <=> Tropomyosin + N-Acetyl-alpha-D-glucosaminyl-diphospho-trans,octacis-decaprenol

46445. R45406
   di-trans,poly-cis-Decaprenyl diphosphate + N-Acetyl-D-glucosaminyl-poly(ribitol phosphate) <=> Poly(ribitol phosphate) + N-Acetyl-alpha-D-glucosaminyl-diphospho-trans,octacis-decaprenol

46446. R45407
   1,3-alpha-D-Mannosyl-1,2-alpha-D-mannosyl-1,2-alpha-D-mannosyl-D-mannose + N-Acetyl-alpha-D-glucosaminyl-diphospho-trans,octacis-decaprenol <=> di-trans,poly-cis-Decaprenyl diphosphate + 1,3-alpha-D-Mannosyl-(1,2-N-acetyl-alpha-D-glucosaminyl)-1,2-alpha-D-mannosyl-1,2-alpha-D-mannosyl-D-mannose

46447. R45408
   di-trans,poly-cis-Decaprenyl diphosphate + N-Acetyl-D-galactosaminyl-1,4-beta-N-acetylneuraminyl-2,3-alpha-D-galactosyl-1,4-beta-D-glucosylceramide <=> GM3 + N-Acetyl-alpha-D-glucosaminyl-diphospho-trans,octacis-decaprenol

46448. R45409
   Estradiol-17alpha 3-D-glucuronoside + N-Acetyl-alpha-D-glucosaminyl-diphospho-trans,octacis-decaprenol <=> di-trans,poly-cis-Decaprenyl diphosphate + 17alpha-(N-Acetyl-D-glucosaminyl)-estradiol 3-D-glucuronoside

46449. R45410
   di-trans,poly-cis-Decaprenyl diphosphate + N-Acetyl-beta-D-glucosaminyl-1,2-alpha-D-mannosyl-1,3-(R1)-beta-D-mannosyl-R2 <=> alpha-D-Mannosyl-1,3-(R1)-beta-D-mannosyl-R2 + N-Acetyl-alpha-D-glucosaminyl-diphospho-trans,octacis-decaprenol

46450. R45411
   di-trans,poly-cis-Decaprenyl diphosphate + N-Acetyl-beta-D-glucosaminyl-1,3-beta-D-galactosyl-1,4-N-acetyl-D-glucosaminyl-R <=> beta-D-Galactosyl-(1->4)-beta-N-acetyl-D-glucosaminyl-R + N-Acetyl-alpha-D-glucosaminyl-diphospho-trans,octacis-decaprenol

46451. R45412
   di-trans,poly-cis-Decaprenyl diphosphate + N-Acetyl-beta-D-glucosaminyl-1,6-beta-D-galactosyl-1,4-N-acetyl-D-glucosaminyl-R <=> beta-D-Galactosyl-(1->4)-beta-N-acetyl-D-glucosaminyl-R + N-Acetyl-alpha-D-glucosaminyl-diphospho-trans,octacis-decaprenol

46452. R45413
   di-trans,poly-cis-Decaprenyl diphosphate + beta-D-Galactosyl-1,3-(N-acetyl-beta-D-glucosaminyl-1,6)-N-acetyl-D-galactosaminyl-R <=> 1,3-beta-D-Galactosyl-N-acetyl-D-glucosaminyl-R + N-Acetyl-alpha-D-glucosaminyl-diphospho-trans,octacis-decaprenol

46453. R45414
   di-trans,poly-cis-Decaprenyl diphosphate + N-Acetyl-beta-D-galactosaminyl-1,4-beta-D-glucuronyl-N-acetyl-1,3-beta-D-galactosaminylproteoglycan <=> D-Glucuronyl-N-acetyl-1,3-beta-D-galactosaminylproteoglycan + N-Acetyl-alpha-D-glucosaminyl-diphospho-trans,octacis-decaprenol

46454. R45415
   di-trans,poly-cis-Decaprenyl diphosphate + 6-(2,6-Bis[N-acetyl-beta-D-glucosaminyl]-alpha-D-mannosyl)-beta-D-mannosyl-R <=> 6-(2-[N-Acetyl-beta-D-glucosaminyl]-alpha-D-mannosyl)-beta-D-mannosyl-R + N-Acetyl-alpha-D-glucosaminyl-diphospho-trans,octacis-decaprenol

46455. R45418
   di-trans,poly-cis-Decaprenyl diphosphate + N-Acetyl-D-galactosaminyl-(N-acetylneuraminyl)-D-galactosyl-D-glucosylceramide <=> GM3 + N-Acetyl-alpha-D-glucosaminyl-diphospho-trans,octacis-decaprenol

46456. R45419
   di-trans,poly-cis-Decaprenyl diphosphate + N-Acetyl-D-galactosaminyl-N-Acetyl-D-galactosaminyl-1,3-D-galactosyl-1,4-D-galactosyl-1,4-D-glucosylceramide <=> Globoside + N-Acetyl-alpha-D-glucosaminyl-diphospho-trans,octacis-decaprenol

46457. R45420
   di-trans,poly-cis-Decaprenyl diphosphate + N-Acetyl-beta-D-glucosaminyl-1,3-beta-D-galactosyl-1,3-(N-acetyl-beta-D-glucosaminyl-1,6)-N-acetyl-D-galactosaminyl-R <=> beta-D-Galactosyl-1,3-(N-acetyl-beta-D-glucosaminyl-1,6)-N-acetyl-D-galactosaminyl-R + N-Acetyl-alpha-D-glucosaminyl-diphospho-trans,octacis-decaprenol

46458. R45421
   di-trans,poly-cis-Decaprenyl diphosphate + N-Acetyl-beta-D-glucosaminyl-(1->6)-[N-acetyl-beta-D-glucosaminyl-(1->3)]-N-acetyl-alpha-D-galactosaminyl-R <=> N-Acetyl-beta-D-glucosaminyl-(1->3)-N-acetyl-D-galactosaminyl-R + N-Acetyl-alpha-D-glucosaminyl-diphospho-trans,octacis-decaprenol

46459. R43285
   UDP + N-Acetyl-beta-D-glucosaminyl-(1->6)-[N-acetyl-beta-D-glucosaminyl-(1->3)]-N-acetyl-alpha-D-galactosaminyl-R <=> UDP-N-acetyl-alpha-D-glucosamine|UDP-N-acetyl-D-glucosamine|UDP-N-acetylglucosamine| + N-Acetyl-beta-D-glucosaminyl-(1->3)-N-acetyl-D-galactosaminyl-R

46460. R45241
   Dolichyl diphosphate + N-Acetyl-beta-D-glucosaminyl-(1->3)-N-acetyl-D-galactosaminyl-R <=> N-Acetyl-beta-D-glucosaminide + N-Acetyl-D-glucosaminyldiphosphodolichol

46461. R45245
   Dolichyl diphosphate + N-Acetyl-beta-D-glucosaminide <=> Alcohol + N-Acetyl-D-glucosaminyldiphosphodolichol

46462. R45244
   Dolichyl diphosphate + Globoside <=> N-Acetyl-D-glucosaminyldiphosphodolichol + alpha-D-Galactosyl-(1->4)-beta-D-galactosyl-(1->4)-beta-D-glucosyl-(1<->1)-ceramide

46463. R45246
   Dolichyl diphosphate + 4-N-(N-Acetyl-D-glucosaminyl)-protein <=> Protein asparagine + N-Acetyl-D-glucosaminyldiphosphodolichol

46464. R43257
   UDP + 4-N-(N-Acetyl-D-glucosaminyl)-protein <=> UDP-N-acetyl-alpha-D-glucosamine|UDP-N-acetyl-D-glucosamine|UDP-N-acetylglucosamine| + Protein asparagine

46465. R45280
   Dolichyl diphosphate + Glycoprotein with the oligosaccharide chain attached by N-glycosyl linkage to protein L-asparagine <=> Protein asparagine + Dolichyl diphosphooligosaccharide

46466. R45875
   Orthophosphate + 4-N-(N-Acetyl-D-glucosaminyl)-protein <=> Protein asparagine + N-Acetyl-D-glucosamine 1-phosphate

46467. R45887
   Orthophosphate + Glycoprotein with the oligosaccharide chain attached by N-glycosyl linkage to protein L-asparagine <=> Protein asparagine + Oligosaccharide phosphate

46468. R129345
   H2O + 4-N-(N-Acetyl-D-glucosaminyl)-protein <=> N-Acetyl-D-glucosamine + Protein asparagine

46469. R46253
   N-Acetyl-D-glucosamine + (2S)-Lactyl-2-diphospho-5'-guanosine <=> GDP + N-Acetylmuramate

46470. R41707
   S-Acetyldihydrolipoamide + Muramic acid <=> Dihydrolipoamide + N-Acetylmuramate

46471. R42034
   Muramic acid + [Dihydrolipoyllysine-residue acetyltransferase] S-acetyldihydrolipoyllysine <=> N-Acetylmuramate + Dihydrolipoylprotein

46472. R60213
   ATP + N-Acetylmuramate <=> ADP + N-Acetylmuramic acid 6-phosphate

46473. R46350
   N-Acetyl-D-glucosamine 6-phosphate + (2S)-Lactyl-2-diphospho-5'-guanosine <=> GDP + N-Acetylmuramic acid 6-phosphate

46474. R46351
   Orthophosphate + N-Acetylmuramic acid 6-phosphate <=> N-Acetyl-D-glucosamine 6-phosphate + (2S)-2-Phospholactate

46475. R46341
   Orthophosphate + Muramic acid <=> D-Glucosamine + (2S)-2-Phospholactate

46476. R46440
   N-Acyl-D-mannosamine + (2S)-2-Phospholactate <=> Orthophosphate + N-Acylmuramate

46477. R46439
   N-Acyl-D-mannosamine + (2S)-Lactyl-2-diphospho-5'-guanosine <=> GDP + N-Acylmuramate

46478. R110446
   N-Acylmuramate + Tricalcium phosphate <=> Orthophosphate + N-Acyl-D-mannosamine + (2S)-2-Phospholactate

46479. R60055
   ATP + (S)-Lactate <=> ADP + (2S)-2-Phospholactate

46480. R61976
   P1,P4-Bis(5'-guanosyl) tetraphosphate + (2S)-2-Phospholactate <=> GTP + (2S)-Lactyl-2-diphospho-5'-guanosine

46481. R46052
   UDP-N-acetyl-alpha-D-glucosamine|UDP-N-acetyl-D-glucosamine|UDP-N-acetylglucosamine| + (2S)-Lactyl-2-diphospho-5'-guanosine <=> GDP + UDP-N-acetylmuramate

46482. R46295
   Orthophosphate + UDP-N-acetylmuramate <=> (S)-Lactate + UDP-N-acetyl-alpha-D-glucosamine 3'-phosphate

46483. R60016
   ATP + UDP-N-acetyl-alpha-D-glucosamine|UDP-N-acetyl-D-glucosamine|UDP-N-acetylglucosamine| <=> ADP + UDP-N-acetyl-alpha-D-glucosamine 3'-phosphate

46484. R62446
   ATP + UDP-N-acetyl-alpha-D-glucosamine 3'-phosphate <=> UDP-N-acetyl-alpha-D-glucosamine|UDP-N-acetyl-D-glucosamine|UDP-N-acetylglucosamine| + Adenosine tetraphosphate

46485. R60660
   ADP + 2,5-Diaminopyrimidine nucleoside triphosphate <=> 2,5-Diamino-6-(5-phospho-D-ribosylamino)pyrimidin-4(3H)-one + Adenosine tetraphosphate

46486. R60549
   ATP + 2,5-Diamino-6-(5-phospho-D-ribosylamino)pyrimidin-4(3H)-one <=> AMP + 2,5-Diaminopyrimidine nucleoside triphosphate

46487. R27220
   N,N-Dimethylformamide + 2,5-Diaminopyrimidine nucleoside triphosphate <=> Dimethylamine + Formamidopyrimidine nucleoside triphosphate

46488. R27236
   10-Formyldihydrofolate + 2,5-Diaminopyrimidine nucleoside triphosphate <=> Dihydrofolate + Formamidopyrimidine nucleoside triphosphate

46489. R27143
   Cyclohexylamine + 10-Formyldihydrofolate <=> Dihydrofolate + N-Cyclohexylformamide

46490. R27154
   Amine + 10-Formyldihydrofolate <=> Dihydrofolate + N-Formylderivatives

46491. R27162
   Methanofuran + 10-Formyldihydrofolate <=> Dihydrofolate + Formylmethanofuran

46492. R27195
   Dihydrofolate + N-Formylmaleamic acid <=> Maleamate + 10-Formyldihydrofolate

46493. R27192
   Demecolcine + N-Formylmaleamic acid <=> Maleamate + N-Formyldemecolcine

46494. R27139
   Cyclohexylamine + N-Formyldemecolcine <=> Demecolcine + N-Cyclohexylformamide

46495. R27158
   Methanofuran + N-Formyldemecolcine <=> Formylmethanofuran + Demecolcine

46496. R27120
   10-Formyltetrahydrofolate + Methanofuran <=> Tetrahydrofolate + Formylmethanofuran

46497. R27161
   Methanofuran + N,N-Dimethylformamide <=> Dimethylamine + Formylmethanofuran

46498. R27142
   Cyclohexylamine + N,N-Dimethylformamide <=> Dimethylamine + N-Cyclohexylformamide

46499. R27153
   Amine + N,N-Dimethylformamide <=> Dimethylamine + N-Formylderivatives

46500. R27152
   Amine + 5-Formyl-5,6,7,8-tetrahydromethanopterin <=> 5,6,7,8-Tetrahydromethanopterin|H4MPT|Tetrahydromethanopterin| + N-Formylderivatives

46501. R27141
   Cyclohexylamine + 5-Formyl-5,6,7,8-tetrahydromethanopterin <=> 5,6,7,8-Tetrahydromethanopterin|H4MPT|Tetrahydromethanopterin| + N-Cyclohexylformamide

46502. R27167
   5-Formyl-5,6,7,8-tetrahydromethanopterin + UDP-L-Ara4N <=> 5,6,7,8-Tetrahydromethanopterin|H4MPT|Tetrahydromethanopterin| + UDP-L-Ara4FN

46503. R27168
   5-Formyl-5,6,7,8-tetrahydromethanopterin + Undecaprenyl phosphate alpha-L-Ara4N <=> 5,6,7,8-Tetrahydromethanopterin|H4MPT|Tetrahydromethanopterin| + Undecaprenyl phosphate alpha-L-Ara4FN

46504. R27169
   5-Formyl-5,6,7,8-tetrahydromethanopterin + 5-Acetylamino-6-amino-3-methyluracil <=> 5,6,7,8-Tetrahydromethanopterin|H4MPT|Tetrahydromethanopterin| + 5-Acetylamino-6-formylamino-3-methyluracil

46505. R27174
   5-Formyl-5,6,7,8-tetrahydromethanopterin + 4-Amino-5-aminomethyl-2-methylpyrimidine <=> 5,6,7,8-Tetrahydromethanopterin|H4MPT|Tetrahydromethanopterin| + N-Formyl-4-amino-5-aminomethyl-2-methylpyrimidine

46506. R27177
   5-Formyl-5,6,7,8-tetrahydromethanopterin + L-Methionyl-tRNA <=> 5,6,7,8-Tetrahydromethanopterin|H4MPT|Tetrahydromethanopterin| + N-Formylmethionyl-tRNA

46507. R27178
   5-Formyl-5,6,7,8-tetrahydromethanopterin + L-Methionylaminoacyl-tRNA <=> 5,6,7,8-Tetrahydromethanopterin|H4MPT|Tetrahydromethanopterin| + N-Formyl-L-methionylaminoacyl-tRNA

46508. R27179
   5-Formyl-5,6,7,8-tetrahydromethanopterin + 5'-Phosphoribosylglycinamide <=> 5,6,7,8-Tetrahydromethanopterin|H4MPT|Tetrahydromethanopterin| + 5'-Phosphoribosyl-N-formylglycinamide

46509. R27180
   5-Formyl-5,6,7,8-tetrahydromethanopterin + 1-(5'-Phosphoribosyl)-5-amino-4-imidazolecarboxamide <=> 5,6,7,8-Tetrahydromethanopterin|H4MPT|Tetrahydromethanopterin| + 1-(5'-Phosphoribosyl)-5-formamido-4-imidazolecarboxamide

46510. R27181
   5-Formyl-5,6,7,8-tetrahydromethanopterin + 5-Hydroxykynurenamine <=> 5,6,7,8-Tetrahydromethanopterin|H4MPT|Tetrahydromethanopterin| + Formyl-5-hydroxykynurenamine

46511. R27182
   5-Formyl-5,6,7,8-tetrahydromethanopterin + 5-Hydroxykynurenine <=> 5,6,7,8-Tetrahydromethanopterin|H4MPT|Tetrahydromethanopterin| + 5-Hydroxy-N-formylkynurenine

46512. R129907
   H2O + 5-Formyl-5,6,7,8-tetrahydromethanopterin <=> Formate + 5,6,7,8-Tetrahydromethanopterin|H4MPT|Tetrahydromethanopterin|

46513. R134006
   ATP + L-Glutamate + 5,6,7,8-Tetrahydromethanopterin|H4MPT|Tetrahydromethanopterin| <=> Diphosphate + AMP + Tetrahydrosarcinapterin

46514. R19600
   2 NADPH + Oxygen + H+ + 4-Hydroxy-3-polyprenylbenzoate <=> H2O + 2 NADP+|NADP|Nicotinamideadenine dinucleotide phosphate|beta-Nicotinamideadenine dinucleotide phosphate|TPN|Triphosphopyridinenucleotide| + Formate + Geranylhydroquinone

46515. R19619
   2 NADPH + Oxygen + H+ + Parapyruvate <=> H2O + 2 NADP+|NADP|Nicotinamideadenine dinucleotide phosphate|beta-Nicotinamideadenine dinucleotide phosphate|TPN|Triphosphopyridinenucleotide| + Formate + Citramalate

46516. R19706
   2 NADPH + Oxygen + H+ + 2,4-Dichlorobenzoate <=> H2O + 2 NADP+|NADP|Nicotinamideadenine dinucleotide phosphate|beta-Nicotinamideadenine dinucleotide phosphate|TPN|Triphosphopyridinenucleotide| + Formate + 2,4-Dichlorophenol

46517. R19690
   2 NADPH + Oxygen + H+ + 1,2,4-Trichlorobenzene <=> H2O + 2 NADP+|NADP|Nicotinamideadenine dinucleotide phosphate|beta-Nicotinamideadenine dinucleotide phosphate|TPN|Triphosphopyridinenucleotide| + Cl- + 2,4-Dichlorophenol

46518. R19707
   2 NADPH + Oxygen + H+ + 2,4-Dichlorobenzoyl-CoA <=> H2O + 2 NADP+|NADP|Nicotinamideadenine dinucleotide phosphate|beta-Nicotinamideadenine dinucleotide phosphate|TPN|Triphosphopyridinenucleotide| + Formyl-CoA + 2,4-Dichlorophenol

46519. R22217
   2 H+ + 2,4,6-Trichlorophenol <=> Cl- + 2,4-Dichlorophenol

46520. R22223
   2 H+ + 2,4,5-Trichlorophenol <=> Cl- + 2,4-Dichlorophenol

46521. R131183
   H2O + 2,4-Dichlorophenol <=> Cl- + 4-Chlorocatechol

46522. R130479
   H2O + 2-Amino-5-chlorophenol <=> Ammonia + 4-Chlorocatechol

46523. R131170
   H2O + 4-Chlorocatechol <=> Cl- + Benzene-1,2,4-triol

46524. R131141
   H2O + 4-Fluorocatechol <=> Fluoride + Benzene-1,2,4-triol

46525. R22261
   2 H+ + Flucloxacillin <=> Fluoride + Cloxacillin

46526. R22210
   2 H+ + Dicloxacillin <=> Cl- + Cloxacillin

46527. R22215
   2 H+ + Cloxacillin <=> Cl- + Oxacillin

46528. R19313
   2 NADPH + Oxygen + H+ + 4-Chlorophenylacetate <=> H2O + 2 NADP+|NADP|Nicotinamideadenine dinucleotide phosphate|beta-Nicotinamideadenine dinucleotide phosphate|TPN|Triphosphopyridinenucleotide| + 4-Hydroxyphenylacetate + Cl-

46529. R17915
   2 NADPH + Oxygen + H+ + Lactupicrin <=> H2O + 2 NADP+|NADP|Nicotinamideadenine dinucleotide phosphate|beta-Nicotinamideadenine dinucleotide phosphate|TPN|Triphosphopyridinenucleotide| + 4-Hydroxyphenylacetate + Lactucin

46530. R20414
   Oxygen + 2 H+ + 4-Hydroxyphenylacetate <=> H2O + (S)-4-Hydroxymandelate

46531. R47302
   Dimethylallyl diphosphate + (S)-4-Hydroxymandelate <=> Diphosphate + 3-Dimethylallyl-4-hydroxymandelic acid

46532. R130599
   Ammonia + (S)-4-Hydroxymandelate <=> 2 H2O + 4-Hydroxymandelonitrile

46533. R22082
   NADH|DPNH|Reducednicotinamide adenine dinucleotide| + H+ + 4-Hydroxymandelonitrile <=> H2O + NAD+|NAD|Nicotinamideadenine dinucleotide|DPN|Diphosphopyridinenucleotide|Nadide| + 4-Hydroxyphenylacetonitrile

46534. R130612
   Ammonia + 4-Hydroxyphenylacetate <=> 2 H2O + 4-Hydroxyphenylacetonitrile

46535. R131194
   H2O + 4-Chlorophenylacetonitrile <=> Cl- + 4-Hydroxyphenylacetonitrile

46536. R19392
   2 NADPH + Oxygen + H+ + 2-Chloro-1,4-naphthoquinone <=> H2O + 2 NADP+|NADP|Nicotinamideadenine dinucleotide phosphate|beta-Nicotinamideadenine dinucleotide phosphate|TPN|Triphosphopyridinenucleotide| + Cl- + Lawsone

46537. R17331
   NADPH + Oxygen + H+ + Epothilone C <=> H2O + NADP+|NADP|Nicotinamideadenine dinucleotide phosphate|beta-Nicotinamideadenine dinucleotide phosphate|TPN|Triphosphopyridinenucleotide| + Epothilone A

46538. R17335
   NADPH + Oxygen + H+ + Isoimperatorin <=> H2O + NADP+|NADP|Nicotinamideadenine dinucleotide phosphate|beta-Nicotinamideadenine dinucleotide phosphate|TPN|Triphosphopyridinenucleotide| + Oxypeucedanin

46539. R17354
   NADPH + Oxygen + H+ + Lutein <=> H2O + NADP+|NADP|Nicotinamideadenine dinucleotide phosphate|beta-Nicotinamideadenine dinucleotide phosphate|TPN|Triphosphopyridinenucleotide| + Lutein 5,6-epoxide

46540. R17355
   NADPH + Oxygen + H+ + Fucosterol <=> H2O + NADP+|NADP|Nicotinamideadenine dinucleotide phosphate|beta-Nicotinamideadenine dinucleotide phosphate|TPN|Triphosphopyridinenucleotide| + (24R,24(1)R)-Fucosterol epoxide

46541. R17371
   NADPH + Oxygen + H+ + Ambelline <=> H2O + NADP+|NADP|Nicotinamideadenine dinucleotide phosphate|beta-Nicotinamideadenine dinucleotide phosphate|TPN|Triphosphopyridinenucleotide| + Cavinine

46542. R17372
   NADPH + Oxygen + H+ + Alkene <=> H2O + NADP+|NADP|Nicotinamideadenine dinucleotide phosphate|beta-Nicotinamideadenine dinucleotide phosphate|TPN|Triphosphopyridinenucleotide| + Epoxide

46543. R17378
   NADPH + Oxygen + H+ + (-)-Carvone <=> H2O + NADP+|NADP|Nicotinamideadenine dinucleotide phosphate|beta-Nicotinamideadenine dinucleotide phosphate|TPN|Triphosphopyridinenucleotide| + Carvone oxide

46544. R17380
   NADPH + Oxygen + H+ + Piperitenone <=> H2O + NADP+|NADP|Nicotinamideadenine dinucleotide phosphate|beta-Nicotinamideadenine dinucleotide phosphate|TPN|Triphosphopyridinenucleotide| + Rotundifolone

46545. R17385
   NADPH + Oxygen + H+ + Pregna-4,9(11)-diene-3,20-dione <=> H2O + NADP+|NADP|Nicotinamideadenine dinucleotide phosphate|beta-Nicotinamideadenine dinucleotide phosphate|TPN|Triphosphopyridinenucleotide| + 9,11alpha-Epoxypregn-4-ene-3,20-dione

46546. R17390
   NADPH + Oxygen + H+ + (+)-alpha-Pinene <=> H2O + NADP+|NADP|Nicotinamideadenine dinucleotide phosphate|beta-Nicotinamideadenine dinucleotide phosphate|TPN|Triphosphopyridinenucleotide| + alpha-Pinene-oxide

46547. R17402
   NADPH + Oxygen + H+ + Sarmentosin <=> H2O + NADP+|NADP|Nicotinamideadenine dinucleotide phosphate|beta-Nicotinamideadenine dinucleotide phosphate|TPN|Triphosphopyridinenucleotide| + Sarmentosin epoxide

46548. R17405
   NADPH + Oxygen + H+ + Columbin <=> H2O + NADP+|NADP|Nicotinamideadenine dinucleotide phosphate|beta-Nicotinamideadenine dinucleotide phosphate|TPN|Triphosphopyridinenucleotide| + Chasmanthin

46549. R17407
   H2O + NADP+|NADP|Nicotinamideadenine dinucleotide phosphate|beta-Nicotinamideadenine dinucleotide phosphate|TPN|Triphosphopyridinenucleotide| + Parthenolide <=> NADPH + Oxygen + H+ + Costunolide

46550. R20618
   H2O + Eupatolide <=> Oxygen + 2 H+ + Costunolide

46551. R20620
   H2O + Tamaulipin A <=> Oxygen + 2 H+ + Costunolide

46552. R17409
   H2O + NADP+|NADP|Nicotinamideadenine dinucleotide phosphate|beta-Nicotinamideadenine dinucleotide phosphate|TPN|Triphosphopyridinenucleotide| + Elephantopin <=> NADPH + Oxygen + H+ + Deoxyelephantopin

46553. R17410
   H2O + NADP+|NADP|Nicotinamideadenine dinucleotide phosphate|beta-Nicotinamideadenine dinucleotide phosphate|TPN|Triphosphopyridinenucleotide| + Linderane <=> NADPH + Oxygen + H+ + Linderalactone

46554. R17411
   H2O + NADP+|NADP|Nicotinamideadenine dinucleotide phosphate|beta-Nicotinamideadenine dinucleotide phosphate|TPN|Triphosphopyridinenucleotide| + Lipiferolide <=> NADPH + Oxygen + H+ + Tulipinolide

46555. R28758
   L-Serine + Tulipinolide <=> O-Acetyl-L-serine + Eupatolide

46556. R30581
   Acetyl phosphate + Eupatolide <=> Orthophosphate + Tulipinolide

46557. R30722
   L-Homoserine + Tulipinolide <=> O-Acetyl-L-homoserine + Eupatolide

46558. R32101
   (-)-Menthol + Tulipinolide <=> Eupatolide + (-)-Menthyl acetate

46559. R32437
   Ethanol + Tulipinolide <=> Ethyl acetate + Eupatolide

46560. R34644
   Cephalosporin C + Eupatolide <=> Deacetylcephalosporin C + Tulipinolide

46561. R34624
   Cephalosporin C + Prednisolone <=> Deacetylcephalosporin C + Prednisolone acetate

46562. R34628
   Cephalosporin C + 3-Hexenol <=> Deacetylcephalosporin C + (Z)-3-Hexen-1-ol acetate

46563. R32145
   (-)-Menthol + (Z)-3-Hexen-1-ol acetate <=> 3-Hexenol + (-)-Menthyl acetate

46564. R32490
   Ethanol + (Z)-3-Hexen-1-ol acetate <=> Ethyl acetate + 3-Hexenol

46565. R34311
   Salicylate + (Z)-3-Hexen-1-ol acetate <=> Aspirin + 3-Hexenol

46566. R40498
   Aspirin + Tricalcium phosphate <=> Orthophosphate + Acetyl phosphate + Salicylate

46567. R30574
   Acetyl phosphate + Cucurbitacin I <=> Orthophosphate + Cucurbitacin E

46568. R28747
   L-Serine + Cucurbitacin E <=> O-Acetyl-L-serine + Cucurbitacin I

46569. R30711
   L-Homoserine + Cucurbitacin E <=> O-Acetyl-L-homoserine + Cucurbitacin I

46570. R32090
   (-)-Menthol + Cucurbitacin E <=> Cucurbitacin I + (-)-Menthyl acetate

46571. R32425
   Ethanol + Cucurbitacin E <=> Ethyl acetate + Cucurbitacin I

46572. R34637
   Cephalosporin C + Cucurbitacin I <=> Deacetylcephalosporin C + Cucurbitacin E

46573. R34629
   Cephalosporin C + Caranine <=> Deacetylcephalosporin C + Acetylcaranine

46574. R34630
   Cephalosporin C + Lycorine <=> Deacetylcephalosporin C + 1-O-Acetyllycorine

46575. R34631
   Cephalosporin C + Lupeol <=> Deacetylcephalosporin C + Lupeol acetate

46576. R34632
   Cephalosporin C + Browniine <=> Deacetylcephalosporin C + Acetylbrowniine

46577. R34633
   Cephalosporin C + 14-Deacetylnudicauline <=> Deacetylcephalosporin C + Nudicauline

46578. R34634
   Cephalosporin C + Lycoctonine <=> Deacetylcephalosporin C + Tricornine

46579. R34635
   Cephalosporin C + Cucurbitacin D <=> Deacetylcephalosporin C + Cucurbitacin B

46580. R34636
   Cephalosporin C + Cucurbitacin F <=> Deacetylcephalosporin C + Cucurbitacin Q

46581. R34638
   Cephalosporin C + Calactin <=> Deacetylcephalosporin C + Asclepin

46582. R34640
   Cephalosporin C + Grayanotoxin I <=> Deacetylcephalosporin C + Rhodojaponin IV

46583. R34641
   Cephalosporin C + Heliettin <=> Deacetylcephalosporin C + Rutamarin

46584. R34642
   Cephalosporin C + Eupachlorin <=> Deacetylcephalosporin C + Eupachlorin acetate

46585. R34643
   Cephalosporin C + Euparotin <=> Deacetylcephalosporin C + Euparotin acetate

46586. R34645
   Cephalosporin C + Helenalin <=> Deacetylcephalosporin C + Angustibalin

46587. R34646
   Cephalosporin C + Pleniradin <=> Deacetylcephalosporin C + Gaillardin

46588. R34647
   Cephalosporin C + Plenolin <=> Deacetylcephalosporin C + Arnicolide A

46589. R34648
   Cephalosporin C + Mukaadial <=> Deacetylcephalosporin C + Cinnamodial

46590. R34650
   Cephalosporin C + beta-Citronellol <=> Deacetylcephalosporin C + Citronellyl acetate

46591. R35828
   Borneol + Citronellyl acetate <=> (1S,2R,4S)-(-)-Bornyl acetate + beta-Citronellol

46592. R35781
   Borneol + Prednisolone acetate <=> Prednisolone + (1S,2R,4S)-(-)-Bornyl acetate

46593. R34803
   Chloramphenicol + Prednisolone sodium succinate <=> Prednisolone + Chloramphenicol succinate

46594. R36081
   Geraniol + Prednisolone acetate <=> Prednisolone + Geranyl acetate

46595. R36274
   Morphine + Prednisolone acetate <=> Prednisolone + 6-Acetylmorphine

46596. R36275
   Morphine + Prednisolone acetate <=> Prednisolone + 3-Acetylmorphine

46597. R36458
   Taxifolin + Prednisolone acetate <=> Prednisolone + Taxifolin 3-O-acetate

46598. R36710
   Resorcinol + Prednisolone acetate <=> Prednisolone + Resorcinol monoacetate

46599. R36840
   Acetic ester + Prednisolone <=> Alcohol + Prednisolone acetate

46600. R20117
   Oxygen + 2 H+ + 21-Acetyloxy-17-hydroxypregna-1,4-diene-3,20-dione <=> H2O + Prednisolone acetate

46601. R37276
   2-Methylcholine + Prednisolone acetate <=> Prednisolone + Methacholine

46602. R38039
   N-(Acetyloxy)benzenamine + Prednisolone <=> Hydroxylaminobenzene + Prednisolone acetate

46603. R38043
   N-(Acetyloxy)benzenamine + 3-Hexenol <=> Hydroxylaminobenzene + (Z)-3-Hexen-1-ol acetate

46604. R34958
   Estradiol-17beta + (Z)-3-Hexen-1-ol acetate <=> 3-Hexenol + beta-Estradiol 17-acetate

46605. R126568
   H2O + beta-Estradiol 17-acetate <=> Acetate + Estradiol-17beta

46606. R117834
   Acetate + 4-Aminobutyryl-[acp] <=> 4-Aminobutanoate + Acetyl-[acyl-carrier protein]

46607. R117837
   Acetate + (R)-Chiral alcohol <=> Acetyl-[acyl-carrier protein] + (S)-Chiral alcohol

46608. R117795
   L-Glutamate + (R)-Chiral alcohol <=> gamma-L-Glutamyl-[acp] + (S)-Chiral alcohol

46609. R117790
   L-Glutamate + alpha-Linolenoyl-ACP <=> (9Z,12Z,15Z)-Octadecatrienoic acid + gamma-L-Glutamyl-[acp]

46610. R117791
   L-Glutamate + Lipoyl-[acp] <=> Lipoate + gamma-L-Glutamyl-[acp]

46611. R117793
   L-Glutamate + 4-Aminobutyryl-[acp] <=> 4-Aminobutanoate + gamma-L-Glutamyl-[acp]

46612. R117797
   L-Glutamate + Hydroxymalonyl-[acp] <=> Hydroxymalonate + gamma-L-Glutamyl-[acp]

46613. R117798
   L-Glutamate + Aminomalonyl-[acp] <=> Aminomalonate + gamma-L-Glutamyl-[acp]

46614. R117799
   L-Glutamate + Pimeloyl-[acyl-carrier protein] <=> Pimelate + gamma-L-Glutamyl-[acp]

46615. R117802
   L-Glutamate + trans-2,3-Dehydroacyl-[acyl-carrier protein] <=> 2,3-Ene acid + gamma-L-Glutamyl-[acp]

46616. R117808
   L-Glutamate + But-2-enoyl-[acyl-carrier protein] <=> 2-Butenoate + gamma-L-Glutamyl-[acp]

46617. R117809
   L-Glutamate + (3R)-3-Hydroxybutanoyl-[acyl-carrier protein] <=> (R)-3-Hydroxybutanoate + gamma-L-Glutamyl-[acp]

46618. R117810
   L-Glutamate + (3R)-3-Hydroxyoctanoyl-[acyl-carrier protein] <=> gamma-L-Glutamyl-[acp] + 3-Hydroxyoctanoate

46619. R117812
   L-Glutamate + alpha-Aminoadipoyl-S-acyl enzyme <=> L-2-Aminoadipate + gamma-L-Glutamyl-[acp]

46620. R117813
   L-Glutamate + Acetoacetyl-[acp] <=> Acetoacetate + gamma-L-Glutamyl-[acp]

46621. R117815
   L-Glutamate + 3-Oxohexanoyl-[acp] <=> 3-Oxohexanoic acid + gamma-L-Glutamyl-[acp]

46622. R117817
   L-Glutamate + Octanoyl-[acp] <=> Octanoic acid + gamma-L-Glutamyl-[acp]

46623. R117818
   L-Glutamate + 3-Oxodecanoyl-[acp] <=> gamma-L-Glutamyl-[acp] + 3-Oxodecanoate

46624. R117819
   L-Glutamate + Decanoyl-[acp] <=> Decanoic acid + gamma-L-Glutamyl-[acp]

46625. R117876
   Acetate + Decanoyl-[acp] <=> Decanoic acid + Acetyl-[acyl-carrier protein]

46626. R117999
   Succinyl-CoA + Decanoic acid <=> Succinate + Decanoyl-CoA

46627. R118129
   Carboxylate + Decanoyl-CoA <=> Acyl-CoA|Acylcoenzyme A| + Decanoic acid

46628. R118232
   Malonate + Decanoyl-CoA <=> Malonyl-CoA + Decanoic acid

46629. R118391
   Decanoic acid + beta-Alanyl-CoA <=> beta-Alanine + Decanoyl-CoA

46630. R118611
   Biotin + Decanoyl-CoA <=> Decanoic acid + Biotinyl-CoA

46631. R118676
   Butanoic acid + Decanoyl-CoA <=> Butanoyl-CoA + Decanoic acid

46632. R118760
   L-Proline + Decanoyl-[acp] <=> Decanoic acid + L-Prolyl-[pcp]

46633. R118731
   L-Proline + Linoleoyl-[acyl-carrier protein] <=> Linoleate + L-Prolyl-[pcp]

46634. R118732
   L-Proline + alpha-Linolenoyl-ACP <=> (9Z,12Z,15Z)-Octadecatrienoic acid + L-Prolyl-[pcp]

46635. R118733
   L-Proline + Lipoyl-[acp] <=> Lipoate + L-Prolyl-[pcp]

46636. R118734
   L-Proline + Hexadecenoyl-[acyl-carrier protein] <=> (9Z)-Hexadecenoic acid + L-Prolyl-[pcp]

46637. R118735
   L-Proline + 4-Aminobutyryl-[acp] <=> 4-Aminobutanoate + L-Prolyl-[pcp]

46638. R118736
   L-Proline + 4-(gamma-L-Glutamylamino)butanoyl-[acp] <=> L-Prolyl-[pcp] + 4-(L-gamma-Glutamylamino)butanoate

46639. R118737
   L-Proline + (R)-Chiral alcohol <=> L-Prolyl-[pcp] + (S)-Chiral alcohol

46640. R118738
   L-Proline + (R)-Hemiketal <=> L-Prolyl-[pcp] + (S)-Hemiketal

46641. R118739
   L-Proline + Hydroxymalonyl-[acp] <=> Hydroxymalonate + L-Prolyl-[pcp]

46642. R118740
   L-Proline + Aminomalonyl-[acp] <=> Aminomalonate + L-Prolyl-[pcp]

46643. R118741
   L-Proline + Pimeloyl-[acyl-carrier protein] <=> Pimelate + L-Prolyl-[pcp]

46644. R118742
   L-Proline + Acyl-[acyl-carrier protein] <=> Long-chain carboxylate + L-Prolyl-[pcp]

46645. R118744
   L-Proline + trans-2,3-Dehydroacyl-[acyl-carrier protein] <=> 2,3-Ene acid + L-Prolyl-[pcp]

46646. R118745
   L-Proline + Oleoyl-[acyl-carrier protein] <=> (9Z)-Octadecenoic acid + L-Prolyl-[pcp]

46647. R118746
   L-Proline + Malonyl-[acyl-carrier protein] <=> Malonate + L-Prolyl-[pcp]

46648. R118747
   L-Proline + (3R)-3-Hydroxyacyl-[acyl-carrier protein] <=> 3-Hydroxymonocarboxylic acid + L-Prolyl-[pcp]

46649. R118749
   L-Proline + But-2-enoyl-[acyl-carrier protein] <=> 2-Butenoate + L-Prolyl-[pcp]

46650. R118750
   L-Proline + (3R)-3-Hydroxybutanoyl-[acyl-carrier protein] <=> (R)-3-Hydroxybutanoate + L-Prolyl-[pcp]

46651. R118751
   L-Proline + (3R)-3-Hydroxyoctanoyl-[acyl-carrier protein] <=> L-Prolyl-[pcp] + 3-Hydroxyoctanoate

46652. R118752
   L-Proline + Dodecanoyl-[acyl-carrier protein] <=> Dodecanoic acid + L-Prolyl-[pcp]

46653. R118753
   L-Proline + alpha-Aminoadipoyl-S-acyl enzyme <=> L-2-Aminoadipate + L-Prolyl-[pcp]

46654. R118754
   L-Proline + Acetoacetyl-[acp] <=> Acetoacetate + L-Prolyl-[pcp]

46655. R118755
   L-Proline + Butyryl-[acp] <=> Butanoic acid + L-Prolyl-[pcp]

46656. R118756
   L-Proline + 3-Oxohexanoyl-[acp] <=> 3-Oxohexanoic acid + L-Prolyl-[pcp]

46657. R118757
   L-Proline + Hexanoyl-[acp] <=> Hexanoic acid + L-Prolyl-[pcp]

46658. R118758
   L-Proline + Octanoyl-[acp] <=> Octanoic acid + L-Prolyl-[pcp]

46659. R118759
   L-Proline + 3-Oxodecanoyl-[acp] <=> L-Prolyl-[pcp] + 3-Oxodecanoate

46660. R118761
   L-Proline + 3-Oxododecanoyl-[acp] <=> 3-Oxododecanoic acid + L-Prolyl-[pcp]

46661. R118762
   L-Proline + Tetradecanoyl-[acp] <=> Tetradecanoic acid + L-Prolyl-[pcp]

46662. R126244
   L-Prolyl-[pcp] + Aluminum acetoacetate <=> L-Proline + 2 Acetoacetate + Acetoacetyl-[acp]

46663. R126245
   L-Prolyl-[pcp] <=> L-Proline + Acetyl-[acyl-carrier protein]

46664. R126829
   H2O + L-Prolyl-tRNA(Pro) <=> tRNA + L-Proline

46665. R127404
   H2O + L-Prolyl-[pcp] <=> Thiol + L-Proline

46666. R115630
   Quercetin 3-sulfate + S-Alkyl thiosulfate <=> Thiol + Quercetin 3,3'-bissulfate

46667. R19130
   2 NADPH + Oxygen + H+ + Quercetin 3,3'-bissulfate <=> H2O + 2 NADP+|NADP|Nicotinamideadenine dinucleotide phosphate|beta-Nicotinamideadenine dinucleotide phosphate|TPN|Triphosphopyridinenucleotide| + Sulfate + Quercetin 3-sulfate

46668. R113986
   AMP + Quercetin 3,3'-bissulfate <=> Adenylyl sulfate + Quercetin 3-sulfate

46669. R66719
   3'-Phosphoadenylyl sulfate|3'-Phosphoadenosine5'-phosphosulfate|3'-Phospho-5'-adenylylsulfate|PAPS| + Isopentenyl adenosine <=> Adenylyl sulfate + N6-(delta2-Isopentenyl)-adenosine 5'-monophosphate

46670. R66720
   3'-Phosphoadenylyl sulfate|3'-Phosphoadenosine5'-phosphosulfate|3'-Phospho-5'-adenylylsulfate|PAPS| + trans-Zeatin riboside diphosphate <=> Adenylyl sulfate + trans-Zeatin riboside triphosphate

46671. R60976
   Thiamin diphosphate + trans-Zeatin riboside triphosphate <=> Thiamin triphosphate + trans-Zeatin riboside diphosphate

46672. R60916
   CTP + trans-Zeatin riboside monophosphate <=> CDP + trans-Zeatin riboside diphosphate

46673. R44125
   CDP + alpha-D-Galactosyl-1,3-beta-D-galactosyl-1,4-N-acetyl-D-glucosaminyl-R <=> CDP-glucose + beta-D-Galactosyl-(1->4)-beta-N-acetyl-D-glucosaminyl-R

46674. R44126
   CDP-glucose + Nuatigenin <=> CDP + (20S,22S,25S)-22,25-Epoxyfurost-5-ene-3beta,26-diol 3-O-beta-D-glucoside

46675. R44127
   CDP + alpha-D-Galactosyl-(1,3)-[alpha-L-fucosyl-(1,2)]-D-galactoside <=> CDP-glucose + alpha-L-Fucosyl-1,2-beta-D-galactoside

46676. R43306
   UDP + N-Acetyl-alpha-D-galactosaminyl-(1,3)-[alpha-L-fucosyl-(1,2)]-D-galactoside <=> UDP-N-acetyl-alpha-D-glucosamine|UDP-N-acetyl-D-glucosamine|UDP-N-acetylglucosamine| + alpha-L-Fucosyl-1,2-beta-D-galactoside

46677. R43679
   GDP + alpha-D-Galactosyl-(1,3)-[alpha-L-fucosyl-(1,2)]-D-galactoside <=> GDP-mannose + alpha-L-Fucosyl-1,2-beta-D-galactoside

46678. R44599
   dTDP + alpha-D-Galactosyl-(1,3)-[alpha-L-fucosyl-(1,2)]-D-galactoside <=> dTDP-glucose + alpha-L-Fucosyl-1,2-beta-D-galactoside

46679. R45277
   Dolichyl diphosphate + N-Acetyl-alpha-D-galactosaminyl-(1,3)-[alpha-L-fucosyl-(1,2)]-D-galactoside <=> N-Acetyl-D-glucosaminyldiphosphodolichol + alpha-L-Fucosyl-1,2-beta-D-galactoside

46680. R45249
   Dolichyl diphosphate + N-Acetyl-D-glucosaminyl-poly(ribitol phosphate) <=> Poly(ribitol phosphate) + N-Acetyl-D-glucosaminyldiphosphodolichol

46681. R45250
   N-Acetyl-D-glucosaminyldiphosphodolichol + 1,3-alpha-D-Mannosyl-1,2-alpha-D-mannosyl-1,2-alpha-D-mannosyl-D-mannose <=> Dolichyl diphosphate + 1,3-alpha-D-Mannosyl-(1,2-N-acetyl-alpha-D-glucosaminyl)-1,2-alpha-D-mannosyl-1,2-alpha-D-mannosyl-D-mannose

46682. R43271
   UDP-N-acetyl-alpha-D-glucosamine|UDP-N-acetyl-D-glucosamine|UDP-N-acetylglucosamine| + 1,3-alpha-D-Mannosyl-1,2-alpha-D-mannosyl-1,2-alpha-D-mannosyl-D-mannose <=> UDP + 1,3-alpha-D-Mannosyl-(1,2-N-acetyl-alpha-D-glucosaminyl)-1,2-alpha-D-mannosyl-1,2-alpha-D-mannosyl-D-mannose

46683. R45614
   N-Acetyl-D-glucosaminyldiphosphoundecaprenol + 1,3-alpha-D-Mannosyl-1,2-alpha-D-mannosyl-1,2-alpha-D-mannosyl-D-mannose <=> di-trans,poly-cis-Undecaprenyl diphosphate + 1,3-alpha-D-Mannosyl-(1,2-N-acetyl-alpha-D-glucosaminyl)-1,2-alpha-D-mannosyl-1,2-alpha-D-mannosyl-D-mannose

46684. R45362
   Raffinose + alpha-D-Galactosyl-diphosphoundecaprenol <=> Isolychnose + di-trans,poly-cis-Undecaprenyl diphosphate

46685. R43609
   GDP-mannose + Raffinose <=> GDP + Isolychnose

46686. R43610
   GDP-mannose + Melezitose <=> GDP + Isolychnose

46687. R44529
   Raffinose + dTDP-glucose <=> dTDP + Isolychnose

46688. R44530
   dTDP + Isolychnose <=> dTDP-glucose + Melezitose

46689. R42409
   UDP-glucose + Sucrose <=> UDP + Melezitose

46690. R43044
   Sucrose + ADP-glucose <=> ADP + Melezitose

46691. R43717
   Sucrose + GDP-mannose <=> GDP + Melezitose

46692. R44159
   Sucrose + CDP-glucose <=> CDP + Melezitose

46693. R44128
   CDP + trans-beta-D-Glucosyl-2-hydroxycinnamate <=> CDP-glucose + trans-2-Hydroxycinnamate

46694. R43014
   ADP + trans-beta-D-Glucosyl-2-hydroxycinnamate <=> ADP-glucose + trans-2-Hydroxycinnamate

46695. R43680
   GDP-mannose + trans-2-Hydroxycinnamate <=> GDP + trans-beta-D-Glucosyl-2-hydroxycinnamate

46696. R44600
   dTDP + trans-beta-D-Glucosyl-2-hydroxycinnamate <=> dTDP-glucose + trans-2-Hydroxycinnamate

46697. R45644
   di-trans,poly-cis-Undecaprenyl diphosphate + trans-beta-D-Glucosyl-2-hydroxycinnamate <=> trans-2-Hydroxycinnamate + alpha-D-Galactosyl-diphosphoundecaprenol

46698. R132492
   cis-3-(3-Carboxyethenyl)-3,5-cyclohexadiene-1,2-diol <=> H2O + trans-2-Hydroxycinnamate

46699. R45363
   Isolychnose + di-trans,poly-cis-Undecaprenyl diphosphate <=> alpha-D-Galactosyl-diphosphoundecaprenol + Melezitose

46700. R45371
   13-Hydroxydocosanoic acid + alpha-D-Galactosyl-diphosphoundecaprenol <=> 13-beta-D-Glucosyloxydocosanoate + di-trans,poly-cis-Undecaprenyl diphosphate

46701. R42911
   ADP-glucose + 13-Hydroxydocosanoic acid <=> ADP + 13-beta-D-Glucosyloxydocosanoate

46702. R43639
   GDP-mannose + 13-Hydroxydocosanoic acid <=> GDP + 13-beta-D-Glucosyloxydocosanoate

46703. R44385
   dTDP-glucose + 13-beta-D-Glucosyloxydocosanoate <=> dTDP + 13-Sophorosyloxydocosanoic acid

46704. R45542
   13-beta-D-Glucosyloxydocosanoate + alpha-D-Galactosyl-diphosphoundecaprenol <=> di-trans,poly-cis-Undecaprenyl diphosphate + 13-Sophorosyloxydocosanoic acid

46705. R46854
   Polyprenylphosphate-glucose + 13-beta-D-Glucosyloxydocosanoate <=> Polyprenyl phosphate + 13-Sophorosyloxydocosanoic acid

46706. R46923
   13-beta-D-Glucosyloxydocosanoate + beta-D-Mannosylphosphodecaprenol <=> Decaprenol phosphate + 13-Sophorosyloxydocosanoic acid